L-isoleucine biosynthesis V in Phenylobacterium zucineum
Subsystem of Phenylobacterium-zucineum (paromita98/RECONSTRUCTION-OF-GENOME-SCALE-METABOLIC-MODEL), a genome-scale metabolic model of Phenylobacterium zucineum. It holds 7 reactions and 5 genes.

reaction | equation | compartment | EC | gene rule | PMID
Acetate:CoA ligase (AMP-forming) | ATP + CoA + Acetate -> H+ + AMP + PPi + Acetyl-CoA | cytosol | 6.2.1.1 | NC_011144_1_3239391_3241313 or NC_011144_1_3860607_3862535 | -
ATP:acetate adenylyltransferase | ATP + Acetate -> PPi + Acetyl adenylate | cytosol | 6.2.1.1 | NC_011144_1_3239391_3241313 or NC_011144_1_3860607_3862535 | -
acetyl adenylate:CoA acetyltransferase | CoA + Acetyl adenylate -> H+ + AMP + Acetyl-CoA | cytosol | 6.2.1.1 | NC_011144_1_3239391_3241313 or NC_011144_1_3860607_3862535 | -
L-Leucine:2-oxoglutarate aminotransferase | 2-Oxoglutarate + L-Leucine <-> L-Glutamate + 4MOP | cytosol | 2.6.1.42 | NC_011144_1_2259604_2258531 or NC_011144_1_2675833_2674814 | -
L-Valine:2-oxoglutarate aminotransferase | 2-Oxoglutarate + L-Valine <-> L-Glutamate + 3-Methyl-2-oxobutanoate | cytosol | 2.6.1.42 | NC_011144_1_2259604_2258531 or NC_011144_1_2675833_2674814 | -
L-Isoleucine:2-oxoglutarate aminotransferase | 2-Oxoglutarate + L-Isoleucine <-> L-Glutamate + 3MOP | cytosol | 2.6.1.42 | NC_011144_1_2259604_2258531 or NC_011144_1_2675833_2674814 | -
2-oxobutanoate:ferredoxin 2-oxidoreductase (CoA-propionylating) | CoA + 2-Oxobutyrate + 2 Oxidizedferredoxin -> CO2 + H+ + Propionyl-CoA + 2 Reducedferredoxin | cytosol | 1.2.7.1, 1.2.7.2 | NC_011143_1_152182_150575 | -